Cardiolipin Biosynthesis CL(i-12:0/13:0/18:2(9Z,11Z)/i-19:0) (SMP0669586)

Organism: Rattus norvegicus
Category: Metabolite Pathway / Metabolic
Propagated by homology from SMP0227993

Description:
Cardiolipin (CL) is an important component of the inner mitochondrial membrane where it constitutes about 20% of the total lipid composition. It is essential for the optimal function of numerous enzymes that are involved in mitochondrial energy metabolism (Wikipedia). Cardiolipin biosynthesis occurs mainly in the mitochondria, but there also exists an alternative synthesis route for CDP-diacylglycerol that takes place in the endoplasmic reticulum. This second route may supplement this pathway. All membrane-localized enzymes are coloured dark green in the image. First, dihydroxyacetone phosphate (or glycerone phosphate) from glycolysis is used by the cytosolic enzyme glycerol-3-phosphate dehydrogenase [NAD(+)] to synthesize sn-glycerol 3-phosphate. Second, the mitochondrial outer membrane enzyme glycerol-3-phosphate acyltransferase esterifies an acyl-group to the sn-1 position of sn-glycerol 3-phosphate to form 1-acyl-sn-glycerol 3-phosphate (lysophosphatidic acid or LPA). Third, the enzyme 1-acyl-sn-glycerol-3-phosphate acyltransferase converts LPA into phosphatidic acid (PA or 1,2-diacyl-sn-glycerol 3-phosphate) by esterifying an acyl-group to the sn-2 position of the glycerol backbone. PA is then transferred to the inner mitochondrial membrane to continue cardiolipin synthesis. Fourth, magnesium-dependent phosphatidate cytidylyltransferase catalyzes the conversion of PA into CDP-diacylglycerol. Fifth, CDP-diacylglycerol--glycerol-3-phosphate 3-phosphatidyltransferase synthesizes phosphatidylglycerophosphate (PGP). Sixth, phosphatidylglycerophosphatase and protein-tyrosine phosphatase dephosphorylates PGP to form phosphatidylglycerol (PG). Last, cardiolipin synthase catalyzes the synthesis of cardiolipin by transferring a phosphatidyl group from a second CDP-diacylglycerol to PG. It requires a divalent metal cation cofactor.

References:
PMID 15057822, PMID 22673903, PMID 15489334, PMID 15632090